One subsystem of EMBL GEMs Rhizobium selenitireducens ATCC BAA 1503, a genome-scale metabolic model of Rhizobium selenitireducens ATCC BAA 1503: 13 reactions and 16 genes.
The model file names no subsystems; reactions are grouped by the subsystem or pathway that their identifiers have in BiGG, VMH, KEGG or MetaCyc, so a group may be only a fragment of its pathway.

1. Sedoheptulose 1,7-bisphosphate D-glyceraldehyde-3-phosphate-lyase, EC 4.1.2.13
   Sedoheptulose 1,7-bisphosphate <=> Dihydroxyacetone phosphate + D-Erythrose 4-phosphate  (cytosol)
   Genes: WP_028736507.1 or WP_028737989.1

2. Transaldolase, EC 2.2.1.2
   Glyceraldehyde 3-phosphate + Sedoheptulose 7-phosphate <=> D-Erythrose 4-phosphate + D-Fructose 6-phosphate  (cytosol)
   Genes: WP_028736698.1

3. Transketolase, EC 2.2.1.1
   D-Erythrose 4-phosphate + D-Xylulose 5-phosphate <=> D-Fructose 6-phosphate + Glyceraldehyde 3-phosphate  (cytosol)
   Genes: WP_028736503.1 or WP_037173687.1 or (WP_028737751.1 and WP_028737752.1)

4. Transketolase, EC 2.2.1.1
   Alpha-D-Ribose 5-phosphate + D-Xylulose 5-phosphate <=> Glyceraldehyde 3-phosphate + Sedoheptulose 7-phosphate  (cytosol)
   Genes: WP_028736503.1 or WP_037173687.1 or (WP_028737751.1 and WP_028737752.1)

5. Glucose 6-phosphate dehydrogenase, EC 1.1.1.49
   D-Glucose 6-phosphate + NADP+ <=> 6-phospho-D-glucono-1,5-lactone + H+ + NADPH  (cytosol)
   Genes: WP_028739055.1

6. 6-phosphogluconolactonase, EC 3.1.1.31
   6-phospho-D-glucono-1,5-lactone + H2O => 6-Phospho-D-gluconate + H+  (cytosol)
   Genes: WP_028739054.1

7. 6-phosphogluconate dehydratase, EC 4.2.1.12
   6-Phospho-D-gluconate => 2-Dehydro-3-deoxy-D-gluconate 6-phosphate + H2O  (cytosol)
   Genes: WP_028739053.1

8. 2-dehydro-3-deoxy-phosphogluconate aldolase, EC 4.1.2.55
   2-Dehydro-3-deoxy-D-gluconate 6-phosphate => Glyceraldehyde 3-phosphate + Pyruvate  (cytosol)
   Genes: WP_028736652.1

9. Phosphogluconate dehydrogenase, EC 1.1.1.44
   6-Phospho-D-gluconate + NADP+ => CO2 + NADPH + D-Ribulose 5-phosphate  (cytosol)
   Genes: WP_037172275.1

10. Ribulose 5-phosphate 3-epimerase, EC 5.1.3.1
   D-Ribulose 5-phosphate <=> D-Xylulose 5-phosphate  (cytosol)
   Genes: WP_028735337.1 or WP_028737985.1

11. Ribose-5-phosphate isomerase, EC 5.3.1.6
   Alpha-D-Ribose 5-phosphate <=> D-Ribulose 5-phosphate  (cytosol)
   Genes: WP_028735408.1

12. Glucose 6 phosphate isomerase, EC 5.3.1.9
   D-Glucose 6-phosphate <=> Beta D glucose 6 phosphate  (cytosol)
   Genes: WP_028738856.1

13. Beta-D-Glucose-6-phosphate NADP+ 1-oxoreductase, EC 1.1.1.49
   NADP+ + Beta D glucose 6 phosphate => 6-phospho-D-glucono-1,5-lactone + H+ + NADPH  (cytosol)
   Genes: WP_028739055.1

Genes: WP_028736652.1, WP_028739053.1, WP_028736507.1, WP_028737989.1, WP_028739055.1, WP_028738856.1, WP_037172275.1, WP_028739054.1, WP_028735337.1, WP_028737985.1, WP_028735408.1, WP_028736698.1, WP_028736503.1, WP_037173687.1, WP_028737751.1, WP_028737752.1

Subsystem: Pentose phosphate pathway